2702.438 (emmamglass/bacterialvaginosis_interactions): Glycolysis / Gluconeogenesis
Organism: Gardnerella vaginalis
18 reactions and 30 genes.
The model file names no subsystems; reactions are grouped by the subsystem or pathway that their identifiers have in BiGG, VMH, KEGG or MetaCyc, so a group may be only a fragment of its pathway.
The model names genes by KEGG entries, such as gvh:HMPREF9231_0845. These are probably homologs, not this organism's own genes.

reaction | equation | compartment | EC | gene rule | PMID
rxn34240_c: (S)-Lactate:NAD+ oxidoreductase | L-Lactate + NAD <-> NADH + Pyruvate + H+ | cytosol | 1.1.1.27 | gvh:HMPREF9231_0845 or gvg:HMPREF0421_20527 | -
rxn31361_c: pyruvate dehydrogenase E1 component alpha subunit | Pyruvate + TPP + H+ -> CO2 + 2-Hydroxyethyl-ThPP | cytosol | 1.2.4.1, 2.2.1.6, 4.1.1.1 | gvh:HMPREF9231_0674 | -
rxn35242_c: ATP:pyruvate 2-O-phosphotransferase | ADP + Phosphoenolpyruvate + H+ <-> ATP + Pyruvate | cytosol | 2.7.1.40 | gvg:HMPREF0421_20976 | -
rxn34185_c: Aldose 1-epimerase | D-Glucose <-> beta-D-Glucose | cytosol | 5.1.3.3 | gvg:HMPREF0421_21170 | -
rxn33404_c: Glucokinase | ATP + beta-D-Glucose <-> beta-D-Glucose 6-phosphate + ADP + H+ | cytosol | 2.7.1.1, 2.7.1.2 | cazo:G3A45_06055 or pmo:Pmob_0855 or gvg:HMPREF0421_20897 or gvg:HMPREF0421_20174 or art:Arth_0580 | -
rxn34220_c: Glucose-6-Phosphate Isomerase | D-glucose-6-phosphate <-> beta-D-Glucose 6-phosphate | cytosol | 5.1.3.15, 5.3.1.9 | vei:Veis_4222 or gvh:HMPREF9231_0314 | -
rxn33486_c: Glucose-6-Phosphate Isomerase | beta-D-Glucose 6-phosphate <-> D-fructose-6-phosphate | cytosol | 5.3.1.9 | vei:Veis_4222 or gvh:HMPREF9231_0314 | -
rxn35234_c: 2-Phospho-D-glycerate 2,3-phosphomutase | 3-Phosphoglycerate <-> 2-Phospho-D-glycerate | cytosol | 5.4.2.1, 5.4.2.11, 5.4.2.12 | mib:UY43_C0001G0586 or bcho:BcFMB_06125 or bths:CNY62_11350 or gvg:HMPREF0421_20538 or ccz:CCALI_02366 or serw:FY030_15480 | -
rxn37953_c: 14-3-2-protein | 2-Phospho-D-glycerate <-> H2O + Phosphoenolpyruvate | cytosol | 4.2.1.11 | gvg:HMPREF0421_20718 | -
rxn38097_c: 1,6-Diphosphofructose aldolase | 1,6-di-O-phosphonato-beta-D-fructofuranose <-> Glycerone-phosphate + Glyceraldehyde3-phosphate | cytosol | 4.1.2.13 | gvh:HMPREF9231_1338 | -
rxn33035_c: Triosephosphate Isomerase | Glyceraldehyde3-phosphate <-> Glycerone-phosphate | cytosol | 5.3.1.1 | gvg:HMPREF0421_20768 or iis:EYM_07515 | -
rxn38113_c: 3-phosphoglyceraldehyde dehydrogenase | NAD + Phosphate + Glyceraldehyde3-phosphate <-> 1,3-Bisphospho-D-glycerate + NADH + H+ | cytosol | 1.2.1.12, 1.2.1.59 | gvg:HMPREF0421_21168 | -
rxn38257_c: 3-PGK | ATP + 3-Phosphoglycerate <-> ADP + 1,3-Bisphospho-D-glycerate | cytosol | 2.7.2.3 | dsd:GD606_04755 or gvg:HMPREF0421_20767 | -
rxn33867_c: Phosphoglucomutase | Glucose-1-phosphate <-> D-glucose-6-phosphate | cytosol | 5.4.2.2, 5.4.2.5 | stur:STURON_00823 or gvh:HMPREF9231_1168 | -
rxn38034_c: ALCOHOL-DEHYDROG-RXN | Ethanol + NAD <-> NADH + H+ + Acetaldehyde | cytosol | 1.1.1.1, 1.1.1.71 | gvg:HMPREF0421_21285 or gvg:HMPREF0421_20841 | -
rxn15095_c: Alpha-D-Glucose-1-Phosphate Phosphohydrolase | H2O + Glucose-1-phosphate -> Phosphate + ALPHA-D-GLUCOSE | cytosol | 3.1.3.10 | gvh:HMPREF9231_1023 | -
rxn38359_c: ATP:alpha-D-glucose 6-phosphotransferase | ATP + ALPHA-D-GLUCOSE <-> ADP + H+ + 6-O-phosphonato-alpha-D-glucopyranose | cytosol | 2.7.1.1, 2.7.1.2 | cazo:G3A45_06055 or pmo:Pmob_0855 or gvg:HMPREF0421_20897 or gvg:HMPREF0421_20174 or art:Arth_0580 | -
rxn38399_c: RXN-6182 | 6-O-phosphonato-alpha-D-glucopyranose <-> 6-O-phosphonato-beta-D-fructofuranose | cytosol | 5.3.1.9 | vei:Veis_4222 or gvh:HMPREF9231_0314 | -